One subsystem of AGORA2 Streptococcus pneumoniae Taiwan19F 14, a genome-scale metabolic model of Streptococcus pneumoniae Taiwan19F 14, version 2.01: 18 reactions and 2 genes.

1. Hydrolysis of L-alanyl-L-aspartate, EC 3.4.11.23
   L-alanyl-L-aspartate + H2O <=> L-alanine + L-aspartate  (cytosol)
   Genes: SPT_RS05590 or SPT_RS01205

2. Hydrolysis of L-alanyl-L-glutamine, EC 3.4.11.23
   L-alanyl-L-glutamine + H2O <=> L-alanine + L-glutamine  (cytosol)
   Genes: SPT_RS05590 or SPT_RS01205

3. Hydrolysis of L-alanyl-L-glutamate, EC 3.4.11.23
   L-alanyl-L-glutamate + H2O <=> L-alanine + L-glutamate  (cytosol)
   Genes: SPT_RS05590 or SPT_RS01205

4. Hydrolysis of L-alanylglycine, EC 3.4.11.23
   L-alanylglycine + H2O <=> L-alanine + Glycine  (cytosol)
   Genes: SPT_RS05590 or SPT_RS01205

5. Hydrolysis of L-alanyl-L-histidine, EC 3.4.11.23
   L-alanyl-L-histidine + H2O <=> L-alanine + L-histidine  (cytosol)
   Genes: SPT_RS05590 or SPT_RS01205

6. Hydrolysis of L-alanyl-L-leucine, EC 3.4.11.23
   L-alanyl-L-leucine + H2O <=> L-alanine + L-leucine  (cytosol)
   Genes: SPT_RS05590 or SPT_RS01205

7. Hydrolysis of L-alanyl-L-threonine, EC 3.4.11.23
   L-alanyl-L-threonine + H2O <=> L-alanine + L-threonine  (cytosol)
   Genes: SPT_RS05590 or SPT_RS01205

8. Hydrolysis of L-methionyl-L-alanine, EC 3.4.11.23
   H2O + L-methionyl-L-alanine <=> L-alanine + L-methionine  (cytosol)
   Genes: SPT_RS05590 or SPT_RS01205

9. Hydrolysis of Glycyl-L-methionine, EC 3.4.11.23
   Glycyl-L-methionine + H2O <=> Glycine + L-methionine  (cytosol)
   Genes: SPT_RS05590 or SPT_RS01205

10. Hydrolysis of Glycyl-L-asparagine, EC 3.4.11.23
   Glycyl-L-asparagine + H2O <=> L-asparagine + Glycine  (cytosol)
   Genes: SPT_RS05590 or SPT_RS01205

11. Hydrolysis of Glycyl-L-aspartate, EC 3.4.11.23
   Glycyl-L-aspartate + H2O <=> L-aspartate + Glycine  (cytosol)
   Genes: SPT_RS05590 or SPT_RS01205

12. Hydrolysis of Glycyl-L-glutamine, EC 3.4.11.23
   Glycyl-L-glutamine + H2O <=> L-glutamine + Glycine  (cytosol)
   Genes: SPT_RS05590 or SPT_RS01205

13. Hydrolysis of Glycyl-L-glutamate, EC 3.4.11.23
   Glycyl-L-glutamate + H2O <=> L-glutamate + Glycine  (cytosol)
   Genes: SPT_RS05590 or SPT_RS01205

14. Hydrolysis of Glycylleucine, EC 3.4.11.2
   Glycylleucine + H2O <=> Glycine + L-leucine  (cytosol)
   Genes: SPT_RS05590 or SPT_RS01205

15. Hydrolysis of Glycylphenylalanine, EC 3.4.11.2
   Glycylphenylalanine + H2O <=> Glycine + L-phenylalanine  (cytosol)
   Genes: SPT_RS05590 or SPT_RS01205

16. Hydrolysis of Prolylglycine, EC 3.4.13.18
   Glycylproline + H2O <=> Glycine + L-proline  (cytosol)
   Genes: SPT_RS05590 or SPT_RS01205

17. Hydrolysis of Glycyl-L-tyrosine, EC 3.4.11.23
   Glycyl-L-tyrosine + H2O <=> Glycine + L-tyrosine  (cytosol)
   Genes: SPT_RS05590 or SPT_RS01205

18. Gly-Cys aminopeptidase
   Gly-Cys + H2O => L-cysteine + Glycine  (cytosol)
   Genes: SPT_RS05590 or SPT_RS01205

Genes: SPT_RS05590, SPT_RS01205

Subsystem: Peptide metabolism